Pathway: Nicotinate and nicotinamide metabolism - Mannheimia varigena USDA-ARS-USMARC-1388
KEGG pathway mve00760
Organism: Mannheimia varigena USDA-ARS-USMARC-1388 (Prokaryotes > Bacteria > other Gammaproteobacteria > Mannheimia)
The steps and any description are KEGG's general ones. This genome's genes are matched to them by orthology.
Only part of this genome's gene assignments is listed here.
Class: Metabolism > Metabolism of cofactors and vitamins

[Reactions]
Nicotinate D-ribonucleotide => Nicotinate D-ribonucleoside. Nicotinate D-ribonucleotide + H2O <=> Nicotinate D-ribonucleoside + Orthophosphate (R03346, EC 3.1.3.5). Catalysed by 5'/3'-nucleotidase: X875_2930.
Nicotinate D-ribonucleoside <=> Nicotinate. Nicotinate D-ribonucleoside + Orthophosphate <=> Nicotinate + alpha-D-Ribose 1-phosphate + H+ (R02295, EC 2.4.2.1). Catalysed by purine-nucleoside phosphorylase: X875_5630.
Deamino-NAD+ => Nicotinate D-ribonucleotide. Deamino-NAD+ + H2O <=> AMP + Nicotinate D-ribonucleotide (R03004, EC 3.6.1.9). Catalysed by nucleoside triphosphate diphosphatase: X875_10670.
NAD+ => Nicotinamide D-ribonucleotide. NAD+ + H2O <=> AMP + Nicotinamide D-ribonucleotide (R00103, EC 3.6.1.9). Catalysed by nucleoside triphosphate diphosphatase: X875_10670.
NAD+ => NADP+. ATP + NAD+ <=> ADP + NADP+ (R00104, EC 2.7.1.23). Catalysed by NAD+ kinase: X875_4910.
Nicotinamide D-ribonucleotide => Nicotinamide-beta-riboside. Nicotinamide D-ribonucleotide + H2O <=> Nicotinamide-beta-riboside + Orthophosphate (R02323, EC 3.1.3.5). Catalysed by 5'/3'-nucleotidase: X875_2930.
Nicotinamide-beta-riboside <=> Nicotinamide. Nicotinamide-beta-riboside + Orthophosphate <=> Nicotinamide + alpha-D-Ribose 1-phosphate (R02294, EC 2.4.2.1). Catalysed by purine-nucleoside phosphorylase: X875_5630.
